One subsystem of Path2Models BMID000000142318, a genome-scale metabolic model of Staphylococcus lugdunensis (strain N920143): 15 reactions and 13 genes.
The model assigns no subsystems; reactions are grouped by the KEGG pathway of their KEGG reaction, so a group may be only a fragment of its pathway. Arrows are two-way because the pipeline did not curate directions.

reaction | equation | compartment | EC | gene rule | PMID
sn-Glycero-3-phosphoethanolamine glycerophosphohydrolase | H2O + sn-glycero-3-phosphoethanolamine zwitterion <-> H(+) + ethanolamine + sn-glycerol 3-phosphate(2-) | intracellular | 3.1.4.2, 3.1.4.46 | SLUG_12080 or SLUG_17490 | -
acyl-CoA:sn-glycerol-3-phosphate 1-O-acyltransferase | CoA + 1-acyl-sn-glycerol 3-phosphate <-> acyl-CoA + sn-glycerol 3-phosphate(2-) | intracellular | 2.3.1.15 | SLUG_15460 or SLUG_16740 | -
acyl-CoA:1-acyl-sn-glycerol-3-phosphate 2-O-acyltransferase | a 1,2-diacylglycerol-3-phosphate + CoA <-> 1-acyl-sn-glycerol 3-phosphate + acyl-CoA | intracellular | 2.3.1.51 | SLUG_12020 | -
Phosphatidylglycerol cholinephosphohydrolase | H2O + sn-glycerol 3-phosphate(2-) <-> H(+) + 1,2-diacyl-sn-glycerol + sn-glycerol 3-phosphate(2-) | intracellular | 3.1.4.3 | SLUG_00320 | -
Phosphatidylcholine cholinephosphohydrolase | H(+) + choline phosphate + 1,2-diacyl-sn-glycerol <-> a 1,2-diacyl-sn-glycero-3-phosphocholine + H2O | intracellular | 3.1.4.3 | SLUG_00320 | -
Phosphatidylethanolamine ethanolaminephosphohydrolase | H2O + sn-glycero-3-phosphoethanolamine zwitterion <-> phosphoethanolamine + 1,2-diacyl-sn-glycerol | intracellular | 3.1.4.3 | SLUG_00320 | -
sn-Glycerol-3-phosphate:NAD+ 2-oxidoreductase | H(+) + NADH(2-) + glycerone phosphate <-> sn-glycerol 3-phosphate(2-) + NAD(+) | intracellular | 1.1.1.261, 1.1.1.8, 1.1.1.94 | SLUG_14310 | -
sn-Glycerol-3-phosphate:NADP+ 2-oxidoreductase | H(+) + NADPH + glycerone phosphate <-> NADP(+) + sn-glycerol 3-phosphate(2-) | intracellular | 1.1.1.261, 1.1.1.94 | SLUG_14310 | -
sn-Glycerol-3-phosphate:(acceptor) 2-oxidoreductase | H(+) + sn-glycerol 3-phosphate(2-) + FAD <-> H(+) + FADH2 + glycerone phosphate | intracellular | 1.1.5.3, 1.1.99.5 | SLUG_15940 | -
CTP:sn-glycerol-3-phosphate cytidylyltransferase | H(+) + diphosphate(3-) + CDP-glycerol(2-) <-> H(+) + CTP(3-) + sn-glycerol 3-phosphate(2-) | intracellular | 2.7.7.39 | SLUG_21570 | -
CTP:phosphatidate cytidyltransferase | H(+) + diphosphate(3-) + a CDP-diacylglycerol <-> H(+) + a 1,2-diacylglycerol-3-phosphate + CTP(3-) | intracellular | 2.7.7.41 | SLUG_16360 | -
sn-Glycero-3-phosphocholine glycerophosphohydrolase | H2O + L-alpha-glycerophosphocholine <-> H(+) + sn-glycerol 3-phosphate(2-) + choline | intracellular | 3.1.4.2, 3.1.4.46 | SLUG_12080 or SLUG_17490 | -
CDP-diacylglycerol:sn-glycerol-3-phosphate 3-phosphatidyltransferase | H(+) + CMP + 3-(3-sn-phosphatidyl)-sn-glycerol 1-phosphate <-> a CDP-diacylglycerol + sn-glycerol 3-phosphate(2-) | intracellular | 2.7.8.5 | SLUG_16130 | -
CDP-diacylglycerol:phosphatidylglycerol 3-phosphatidyltransferase | H(+) + CMP + a cardiolipin <-> a CDP-diacylglycerol + sn-glycerol 3-phosphate(2-) | intracellular | 2.7.8.-, 2.7.8.5 | SLUG_09770 or SLUG_15830 | -
R07390 | alditol + a cardiolipin <-> 2 sn-glycerol 3-phosphate(2-) | intracellular | 2.7.8.- | SLUG_09770 or SLUG_15830 | -

Subsystem: Glycerophospholipid metabolism